Phosphotransferase system (PTS) - Chlamydia trachomatis L2b/Ams2
KEGG pathway ctla02060
Organism: Chlamydia trachomatis L2b/Ams2 (Prokaryotes > Bacteria > Chlamydiota > Chlamydia)
Derived from the reference map by orthology, which does not show that the pathway is active here.
Class: Environmental Information Processing > Membrane transport

[Interactions and regulation (reference wiring, genes placed by orthology)]
* L2BAMS2_00346 [ptsI] activates L2BAMS2_00347 [ptsH] by phosphorylation.
* Nitrogen is linked to L2BAMS2_00295 [ptsN]/L2BAMS2_00296 [ptsN] (relation type not given).

[Genes]
* L2BAMS2_00346: phosphoenolpyruvate-protein phosphotransferase [K08483; EC 2.7.3.9]
* L2BAMS2_00347: bifunctional PTS system fructose-specific transporter subunit IIA/HPr protein [K02784]
* L2BAMS2_00295: PTS system sugar transporter subunit IIA [K02806; EC 2.7.1.-]
* L2BAMS2_00296: PTS system sugar transporter subunit IIA [K02806; EC 2.7.1.-]
